# Cardiolipin Biosynthesis CL(10:0/a-13:0/i-15:0/20:0) (SMP0179480, PW181172)

Organism: Homo sapiens
Category: Metabolite Pathway / Metabolic

## Description
Cardiolipin (CL) is an important component of the inner mitochondrial membrane where it constitutes about 20% of the total lipid composition. It is essential for the optimal function of numerous enzymes that are involved in mitochondrial energy metabolism (Wikipedia). Cardiolipin biosynthesis occurs mainly in the mitochondria, but there also exists an alternative synthesis route for CDP-diacylglycerol that takes place in the endoplasmic reticulum. This second route may supplement this pathway. All membrane-localized enzymes are coloured dark green in the image. First, dihydroxyacetone phosphate (or glycerone phosphate) from glycolysis is used by the cytosolic enzyme glycerol-3-phosphate dehydrogenase [NAD(+)] to synthesize sn-glycerol 3-phosphate. Second, the mitochondrial outer membrane enzyme glycerol-3-phosphate acyltransferase esterifies an acyl-group to the sn-1 position of sn-glycerol 3-phosphate to form 1-acyl-sn-glycerol 3-phosphate (lysophosphatidic acid or LPA). Third, the enzyme 1-acyl-sn-glycerol-3-phosphate acyltransferase converts LPA into phosphatidic acid (PA or 1,2-diacyl-sn-glycerol 3-phosphate) by esterifying an acyl-group to the sn-2 position of the glycerol backbone. PA is then transferred to the inner mitochondrial membrane to continue cardiolipin synthesis. Fourth, magnesium-dependent phosphatidate cytidylyltransferase catalyzes the conversion of PA into CDP-diacylglycerol. Fifth, CDP-diacylglycerol--glycerol-3-phosphate 3-phosphatidyltransferase synthesizes phosphatidylglycerophosphate (PGP). Sixth, phosphatidylglycerophosphatase and protein-tyrosine phosphatase dephosphorylates PGP to form phosphatidylglycerol (PG). Last, cardiolipin synthase catalyzes the synthesis of cardiolipin by transferring a phosphatidyl group from a second CDP-diacylglycerol to PG. It requires a divalent metal cation cofactor.

## Reactions among these elements
1. Dihydroxyacetone phosphate + NADH => Glycerol 3-phosphate + NAD; enzyme: Glycerol-3-phosphate dehydrogenase [NAD(+)], cytoplasmic (GPD1)
2. Decanoyl-CoA + Glycerol 3-phosphate => Coenzyme A + LysoPA(10:0/0:0); enzyme: Glycerol-3-phosphate acyltransferase (GPAM), glycerol-3-phosphate acyltransferase
3. LysoPA(10:0/0:0) + Anteisotridecanoyl-CoA => Coenzyme A + PA(10:0/a-13:0); enzyme: 1-Acyl-sn-glycerol-3-phosphate acyltransferase epsilon

## Proteins
Glycerol-3-phosphate dehydrogenase [NAD(+)], cytoplasmic (GPD1, P21695); 1-Acyl-sn-glycerol-3-phosphate acyltransferase epsilon (AGPAT5, Q9NUQ2); Phosphatidate cytidylyltransferase 2 (CDS2, O95674); CDP-diacylglycerol--glycerol-3-phosphate 3-phosphatidyltransferase, mitochondrial (PGS1, Q32NB8); Phosphatidylglycerophosphatase and protein-tyrosine phosphatase 1 (PTPMT1, Q8WUK0); Cardiolipin synthase (CRLS1, Q9UJA2); Glycerol-3-phosphate acyltransferase

## Genes in the diagram
GPAM

## Metabolites
Anteisotridecanoyl-CoA; Coenzyme A; Cytidine monophosphate; Cytidine triphosphate; Decanoyl-CoA; Dihydroxyacetone phosphate; Glycerol 3-phosphate; Hydrogen Ion; LysoPA(10:0/0:0); NAD; NADH; PA(10:0/a-13:0); PG(16:0/16:0); Phosphate; Pyrophosphate; Water

## References
PMID 16678169, PMID 21173190, PMID 22409430, PMID 18238778, PMID 16460752, PMID 24549054, PMID 7772607, PMID 14702039, PMID 17974005